AGORA2 Salmonella enterica subsp enterica serovar Montevideo str CT 02035318: Fatty acid oxidation
Organism: Salmonella enterica subsp enterica serovar Montevideo str CT 02035318
10 reactions and 7 genes.

reaction | equation | compartment | EC | gene rule | PMID
ACACT2r: acetyl-CoA C-acyltransferase (butanoyl-CoA) (r) | Acetyl-CoA + Butanoyl-CoA <=> 3-Oxohexanoyl-CoA + CoA | cytosol | 2.3.1.16 | (SEEM5318_RS19600 or SEEM5318_RS21140) or (SEEM5318_RS21140 or SEEM5318_RS14650 or SEEM5318_RS19600) | -
ACACT3r: acetyl-CoA C-acyltransferase (hexanoyl-CoA) (r) | Acetyl-CoA + Hexanoyl-CoA (n-C6:0CoA) <=> 3-Oxooctanoyl-CoA + CoA | cytosol | 2.3.1.16 | SEEM5318_RS21140 or SEEM5318_RS19600 | -
ACACT4r: acetyl-CoA C-acyltransferase (octanoyl-CoA) (r) | Acetyl-CoA + Octanoyl-CoA (n-C8:0CoA) <=> 3-Oxodecanoyl-CoA + CoA | cytosol | 2.3.1.16 | SEEM5318_RS19600 or SEEM5318_RS21140 | -
ACACT5r: acetyl-CoA C-acyltransferase (decanoyl-CoA) (r) | Acetyl-CoA + Decanoyl-CoA (n-C10:0CoA) <=> 3-Oxododecanoyl-CoA + CoA | cytosol | 2.3.1.16 | SEEM5318_RS21140 or SEEM5318_RS19600 | -
ACACT6r: acetyl-CoA C-acyltransferase (dodecanoyl-CoA) (r) | Acetyl-CoA + Dodecanoyl-CoA (n-C12:0CoA) <=> 3-Oxotetradecanoyl-CoA + CoA | cytosol | 2.3.1.16 | SEEM5318_RS21140 or SEEM5318_RS19600 | -
ACACT7r: acetyl-CoA C-acyltransferase (tetradecanoyl-CoA) (r) | Acetyl-CoA + Tetradecanoyl-CoA (n-C14:0CoA) <=> 3-oxopalmitoyl-CoA(4-) + CoA | cytosol | 2.3.1.16 | SEEM5318_RS19600 or SEEM5318_RS21140 | -
ACOATA: Acetyl Coenzyme A Acp Transacylase | acyl carrier protein + Acetyl-CoA <=> Acetyl-ACP + CoA | cytosol | 2.3.1.38 | SEEM5318_RS12085 and SEEM5318_RS12065 | -
BBTCOAOX: Butyrobetainyl-CoA conversion to crotonobetainyl-CoA | gamma-butyrobetainyl-CoA + NAD+ <=> crotonobetainyl-CoA + H+ + NADH | cytosol | - | - | -
CRNCBCT: crotonobetainyl-CoA: carnitine CoA transferase | L-Carnitine + crotonobetainyl-CoA <=> L-Carnitinyl-CoA + crotonobetaine | cytosol | 2.8.3.21 | SEEM5318_RS10070 | -
MCOATA: Malonyl Coenzyme A-Acp Transacylase | acyl carrier protein + Malonyl-CoA <=> CoA + Malonyl-[acyl-carrier protein] | cytosol | 2.3.1.85 | SEEM5318_RS12070 | -